Pathway: C5-Branched dibasic acid metabolism - Rhizobium sp. N731
KEGG pathway rhx00660
Organism: Rhizobium sp. N731 (Prokaryotes > Bacteria > Alphaproteobacteria > Rhizobium)
Genes are placed on KEGG's reference pathway by orthology. The organism may not use every step.
Class: Metabolism > Carbohydrate metabolism

[Isoleucine biosynthesis, pyruvate => 2-oxobutanoate (module M00535, partly present)]
(1) Pyruvate => (R)-2-Methylmalate. Reaction R07399. No gene is listed for this step.
(2) (R)-2-Methylmalate <=> 2-Methylmaleate. (R)-2-Methylmalate <=> 2-Methylmaleate + H2O (R03896, EC 4.2.1.35). Catalysed by 3-isopropylmalate/(R)-2-methylmalate dehydratase large subunit: leuC (AMK02_CH04089); 3-isopropylmalate/(R)-2-methylmalate dehydratase small subunit: leuD (AMK02_CH04227).
(3) 2-Methylmaleate <=> D-erythro-3-Methylmalate. 2-Methylmaleate + H2O <=> D-erythro-3-Methylmalate (R03898, EC 4.2.1.35). Catalysed by 3-isopropylmalate/(R)-2-methylmalate dehydratase large subunit: leuC; 3-isopropylmalate/(R)-2-methylmalate dehydratase small subunit: leuD.
(4) D-erythro-3-Methylmalate <=> 2-Oxobutanoate. 2-Oxobutanoate + CO2 + NADH + H+ <=> D-erythro-3-Methylmalate + NAD+ (R00994, EC 1.1.1.85). Catalysed by 3-isopropylmalate dehydrogenase: leuB (AMK02_CH04229).

[Further reactions]
- Pyruvate => Parapyruvate. Parapyruvate <=> 2 Pyruvate (R00008, EC 4.1.3.17). Catalysed by 4-hydroxy-4-methyl-2-oxoglutarate aldolase: AMK02_PB00261.
- Pyruvate => (S)-2-Acetolactate. (S)-2-Acetolactate + CO2 <=> 2 Pyruvate (R00226, EC 2.2.1.6). Catalysed by acetolactate synthase I/II/III large subunit: AMK02_CH00243, ilvI (AMK02_CH02881), AMK02_CH02978, AMK02_PD00225; acetolactate synthase I/III small subunit: ilvH (AMK02_CH02880).
- Itaconate <=> Itaconyl-CoA. ATP + Itaconate + CoA <=> ADP + Orthophosphate + Itaconyl-CoA (R02404, EC 6.2.1.5). Catalysed by succinyl-CoA synthetase alpha subunit: sucD (AMK02_CH04016); succinyl-CoA synthetase beta subunit: sucC (AMK02_CH04017).
